One subsystem of 1299998.0 (lanl/friendlyNets), a genome-scale metabolic model of Tractidigestivibacter scatoligenes: 5 reactions and 6 genes.
The model file names no subsystems; reactions are grouped by the subsystem or pathway that their identifiers have in BiGG, VMH, KEGG or MetaCyc, so a group may be only a fragment of its pathway.

1. UTP:alpha-D-glucose-1-phosphate uridylyltransferase, EC 2.7.7.9
   UTP + Glucose-1-phosphate → UDP-glucose + PPi  (cytosol)
   Genes: WP_059052396.1

2. ATP:L-xylulose 1-phosphotransferase, EC 2.7.1.5
   L-Lyxulose + ATP → L-Xylulose 1-phosphate + ADP + H+  (cytosol)
   Genes: WP_059055063.1

3. D-altronate hydro-lyase (2-dehydro-3-deoxy-D-gluconate-forming), EC 4.2.1.7
   D-Altronate → 2-keto-3-deoxygluconate + H2O  (cytosol)
   Genes: WP_059053923.1 or WP_059053921.1

4. L-Arabitol:NADP+ 1-oxidoreductase, EC 1.1.1.21
   L-Lyxitol + NADP ⇌ L-Arabinose + NADPH + H+  (cytosol)
   Genes: WP_059055944.1

5. L-lyxose aldose-ketose-isomerase, EC 5.3.1.-
   L-Lyxulose ⇌ L-Lyxose  (cytosol)
   Genes: WP_059055064.1

Subsystem: Pentose and glucuronate interconversions